One subsystem of AGORA2 Bacillus cereus Rock4 18, a genome-scale metabolic model of Bacillus cereus Rock4 18, version 2.01: 3 reactions and 3 genes.

1. alpha,beta-Dihydroxyethyl-TPP:formaldehyde glycolaldehydetransferase
   alpha,beta-Dihydroxyethyl-ThDP + formaldehyde <=> glycerone + H+ + Thiamine diphosphate  (cytosol)
   Genes: WP_000366442.1

2. D-Xylulose-5-phosphate:formaldehyde glycolaldehydetransferase
   formaldehyde + D-xylulose 5-phosphate(2-) <=> glycerone + Glyceraldehyde 3-phosphate  (cytosol)
   Genes: WP_000366442.1

3. S-(hydroxymethyl)glutathione:NADP+ oxidoreductase, EC 1.1.1.284
   S-(hydroxymethyl)glutathione(1-) + NADP+ <=> S-formylglutathionate(1-) + H+ + NADPH  (cytosol)
   Genes: BCERE0024_RS14695 or WP_000649070.1

Subsystem: Methane metabolism